# Cardiolipin Biosynthesis CL(10:0/12:0/15:0/19:0) (SMP0598359)

Organism: Rattus norvegicus
Category: Metabolite Pathway / Metabolic
Propagated by homology from SMP0176525

## Description
Cardiolipin (CL) is an important component of the inner mitochondrial membrane where it constitutes about 20% of the total lipid composition. It is essential for the optimal function of numerous enzymes that are involved in mitochondrial energy metabolism (Wikipedia). Cardiolipin biosynthesis occurs mainly in the mitochondria, but there also exists an alternative synthesis route for CDP-diacylglycerol that takes place in the endoplasmic reticulum. This second route may supplement this pathway. All membrane-localized enzymes are coloured dark green in the image. First, dihydroxyacetone phosphate (or glycerone phosphate) from glycolysis is used by the cytosolic enzyme glycerol-3-phosphate dehydrogenase [NAD(+)] to synthesize sn-glycerol 3-phosphate. Second, the mitochondrial outer membrane enzyme glycerol-3-phosphate acyltransferase esterifies an acyl-group to the sn-1 position of sn-glycerol 3-phosphate to form 1-acyl-sn-glycerol 3-phosphate (lysophosphatidic acid or LPA). Third, the enzyme 1-acyl-sn-glycerol-3-phosphate acyltransferase converts LPA into phosphatidic acid (PA or 1,2-diacyl-sn-glycerol 3-phosphate) by esterifying an acyl-group to the sn-2 position of the glycerol backbone. PA is then transferred to the inner mitochondrial membrane to continue cardiolipin synthesis. Fourth, magnesium-dependent phosphatidate cytidylyltransferase catalyzes the conversion of PA into CDP-diacylglycerol. Fifth, CDP-diacylglycerol--glycerol-3-phosphate 3-phosphatidyltransferase synthesizes phosphatidylglycerophosphate (PGP). Sixth, phosphatidylglycerophosphatase and protein-tyrosine phosphatase dephosphorylates PGP to form phosphatidylglycerol (PG). Last, cardiolipin synthase catalyzes the synthesis of cardiolipin by transferring a phosphatidyl group from a second CDP-diacylglycerol to PG. It requires a divalent metal cation cofactor.

## References
PMID 15057822, PMID 22673903, PMID 15489334, PMID 15632090